A KEGG organism pathway
Organism: Streptococcus pneumoniae P1031 (serotype 1) (Prokaryotes > Bacteria > Bacilli > Streptococcus)
Genes are placed on KEGG's reference pathway by orthology. The organism may not use every step.

Reaction sequence 1:
Step 1: UDP => dUDP. dUDP + Thioredoxin disulfide + H2O <=> Thioredoxin + UDP (R02018, EC 1.17.4.1). Catalysed by ribonucleoside-diphosphate reductase alpha chain: SPP_1223; ribonucleoside-diphosphate reductase beta chain: SPP_1224.
Step 2: dUDP <=> dUTP. ATP + dUDP <=> ADP + dUTP (R02331, EC 2.7.4.6). Catalysed by nucleoside-diphosphate kinase: SPP_1979.
Step 3: dUTP => dUMP. dUTP + H2O <=> dUMP + Diphosphate (R02100, EC 3.6.1.23). Catalysed by dUTP diphosphatase: SPP_0086.
Step 4: dUMP => dTMP. dUMP + 5,10-Methylenetetrahydrofolate <=> Dihydrofolate + dTMP (R02101, EC 2.1.1.45). Catalysed by thymidylate synthase: thyA (SPP_0690).
Step 5: dTMP => dTDP. ATP + dTMP <=> ADP + dTDP (R02094, EC 2.7.4.9). Catalysed by dTMP kinase: tmk (SPP_0941).
Step 6: dTDP <=> dTTP. ATP + dTDP <=> ADP + dTTP (R02093, EC 2.7.4.6). Catalysed by nucleoside-diphosphate kinase: SPP_1979.

Reaction sequence 2:
Step 1: UMP <=> UDP. ATP + UMP <=> ADP + UDP (R00158, EC 2.7.4.22). Catalysed by uridylate kinase: pyrH (SPP_0951).
Step 2: UDP <=> UTP. ATP + UDP <=> ADP + UTP (R00156, EC 2.7.4.6). Catalysed by nucleoside-diphosphate kinase: SPP_1979.
Step 3: UTP => CTP. ATP + UTP + Ammonia <=> ADP + Orthophosphate + CTP (R00571, EC 6.3.4.2). Catalysed by CTP synthase: pyrG (SPP_0518). Alternatively: ATP + UTP + L-Glutamine + H2O <=> ADP + Orthophosphate + CTP + L-Glutamate (R00573, EC 6.3.4.2). Catalysed by CTP synthase: pyrG.
Step 4: CTP <=> CDP. ATP + CDP <=> ADP + CTP (R00570, EC 2.7.4.6). Catalysed by nucleoside-diphosphate kinase: SPP_1979.

Reaction sequence 3:
Step 1: ADP => dADP. dADP + Thioredoxin disulfide + H2O <=> Thioredoxin + ADP (R02017, EC 1.17.4.1). Catalysed by ribonucleoside-diphosphate reductase alpha chain: SPP_1223; ribonucleoside-diphosphate reductase beta chain: SPP_1224.
Step 2: dADP => dATP. ATP + dADP <=> ADP + dATP (R01137, EC 2.7.4.6). Catalysed by nucleoside-diphosphate kinase: SPP_1979.
Step 3: New starting compound: GDP => dGDP. dGDP + Thioredoxin disulfide + H2O <=> GDP + Thioredoxin (R02019, EC 1.17.4.1). Catalysed by ribonucleoside-diphosphate reductase alpha chain: SPP_1223; ribonucleoside-diphosphate reductase beta chain: SPP_1224.
Step 4: dGDP => dGTP. ATP + dGDP <=> ADP + dGTP (R01857, EC 2.7.4.6). Catalysed by nucleoside-diphosphate kinase: SPP_1979.
Step 5: New starting compound: CDP => dCDP. dCDP + Thioredoxin disulfide + H2O <=> Thioredoxin + CDP (R02024, EC 1.17.4.1). Catalysed by ribonucleoside-diphosphate reductase alpha chain: SPP_1223; ribonucleoside-diphosphate reductase beta chain: SPP_1224.
Step 6: dCDP <=> dCTP. ATP + dCDP <=> ADP + dCTP (R02326, EC 2.7.4.6). Catalysed by nucleoside-diphosphate kinase: SPP_1979.
Step 7: New starting compound: UDP => dUDP. Reaction R02018 (SPP_1223, SPP_1224), as in step 1 of reaction sequence 1.
Step 8: dUDP <=> dUTP. Reaction R02331 (SPP_1979), as in step 2 of reaction sequence 1.

Reaction sequence 4:
Step 1: L-Glutamine => Carbamoyl phosphate. 2 ATP + L-Glutamine + HCO3- + H2O <=> 2 ADP + Orthophosphate + L-Glutamate + Carbamoyl phosphate (R00575, EC 6.3.5.5). Catalysed by carbamoyl-phosphate synthase large subunit: carB (SPP_1313); carbamoyl-phosphate synthase small subunit: carA (SPP_1314).
Step 2: Carbamoyl phosphate => N-Carbamoyl-L-aspartate. Carbamoyl phosphate + L-Aspartate <=> Orthophosphate + N-Carbamoyl-L-aspartate (R01397, EC 2.1.3.2). Catalysed by aspartate carbamoyltransferase catalytic subunit: pyrB (SPP_1315).
Step 3: N-Carbamoyl-L-aspartate <=> (S)-Dihydroorotate. (S)-Dihydroorotate + H2O <=> N-Carbamoyl-L-aspartate (R01993, EC 3.5.2.3). Catalysed by dihydroorotase: SPP_1209.
Step 4: (S)-Dihydroorotate <=> Orotate. (S)-Dihydroorotate + Fumarate <=> Orotate + Succinate (R01867, EC 1.3.98.1). Catalysed by dihydroorotate dehydrogenase (fumarate): SPP_0773. Alternatively: (S)-Dihydroorotate + NAD+ <=> Orotate + H+ + NADH (R01869, EC 1.3.1.14). Catalysed by dihydroorotate dehydrogenase electron transfer subunit: SPP_0969; dihydroorotate dehydrogenase (NAD+) catalytic subunit: SPP_0970.
Step 5: Orotate + 5-Phospho-alpha-D-ribose 1-diphosphate <=> Orotidine 5'-phosphate. Orotidine 5'-phosphate + Diphosphate <=> Orotate + 5-Phospho-alpha-D-ribose 1-diphosphate (R01870, EC 2.4.2.10). Catalysed by orotate phosphoribosyltransferase: pyrE (SPP_0711).
Step 6: Orotidine 5'-phosphate => UMP. Orotidine 5'-phosphate <=> UMP + CO2 (R00965, EC 4.1.1.23). Catalysed by orotidine-5'-phosphate decarboxylase: pyrF (SPP_0710).

Further reactions:
3-Oxopropanoate => 3-Hydroxypropanoate. 3-Hydroxypropanoate + NADP+ <=> 3-Oxopropanoate + NADPH + H+ (R09289, EC 1.1.1.-). Catalysed by 3-hydroxy acid dehydrogenase / malonic semialdehyde reductase: SPP_1938.
Uracil => UMP. UMP + Diphosphate <=> Uracil + 5-Phospho-alpha-D-ribose 1-diphosphate (R00966, EC 2.4.2.9). Catalysed by uracil phosphoribosyltransferase: upp (SPP_0756); pyrimidine operon attenuation protein / uracil phosphoribosyltransferase: SPP_1316.
UMP => Uridine. UMP + H2O <=> Uridine + Orthophosphate (R00963, EC 3.1.3.-). Catalysed by pyrimidine 5'-nucleotidase: SPP_1213.
Uridine => UMP. ATP + Uridine <=> ADP + UMP (R00964, EC 2.7.1.48). Catalysed by uridine kinase: SPP_0258, udk (SPP_1249).
Uridine => UMP. UTP + Uridine <=> UDP + UMP (R00967). Catalysed by uridine kinase: SPP_0258, udk.
Uridine => UMP. GTP + Uridine <=> GDP + UMP (R00968, EC 2.7.1.48). Catalysed by uridine kinase: SPP_0258, udk.
Uridine => UMP. ITP + Uridine <=> IDP + UMP (R00970). Catalysed by uridine kinase: SPP_0258, udk.
Uridine <=> Uracil. Uridine + Orthophosphate <=> Uracil + alpha-D-Ribose 1-phosphate (R01876, EC 2.4.2.2). Catalysed by pyrimidine-nucleoside phosphorylase: SPP_0848.
Uridine => UMP. dGTP + Uridine <=> dGDP + UMP (R01880). Catalysed by uridine kinase: SPP_0258, udk.
Uridine => UMP. dTTP + Uridine <=> dTDP + UMP (R02097). Catalysed by uridine kinase: SPP_0258, udk.
Uridine => UMP. dCTP + Uridine <=> dCDP + UMP (R02327). Catalysed by uridine kinase: SPP_0258, udk.
Uridine => UMP. dUTP + Uridine <=> dUDP + UMP (R02332). Catalysed by uridine kinase: SPP_0258, udk.
dUMP => dUDP. ATP + dUMP <=> ADP + dUDP (R02098, EC 2.7.4.9). Catalysed by dTMP kinase: tmk.
dUMP => Deoxyuridine. dUMP + H2O <=> Deoxyuridine + Orthophosphate (R02102, EC 3.1.3.-). Catalysed by pyrimidine 5'-nucleotidase: SPP_1213.
Deoxyuridine => dUMP. ATP + Deoxyuridine <=> ADP + dUMP (R02099, EC 2.7.1.21). Catalysed by thymidine kinase: tdk (SPP_1024).
Deoxyuridine <=> Uracil. Deoxyuridine + Orthophosphate <=> Uracil + 2-Deoxy-D-ribose 1-phosphate (R02484, EC 2.4.2.2). Catalysed by pyrimidine-nucleoside phosphorylase: SPP_0848.
dTMP => Thymidine. dTMP + H2O <=> Thymidine + Orthophosphate (R01569, EC 3.1.3.-). Catalysed by pyrimidine 5'-nucleotidase: SPP_1213.
Thymidine => dTMP. ATP + Thymidine <=> ADP + dTMP (R01567, EC 2.7.1.21). Catalysed by thymidine kinase: tdk.
Thymidine <=> Thymine + 2-Deoxy-D-ribose 1-phosphate. Thymidine + Orthophosphate <=> Thymine + 2-Deoxy-D-ribose 1-phosphate (R01570, EC 2.4.2.2). Catalysed by pyrimidine-nucleoside phosphorylase: SPP_0848.
UTP => dUTP. UTP + Formate <=> dUTP + CO2 + H2O (R11635, EC 1.1.98.6). Catalysed by ribonucleoside-triphosphate reductase (formate): nrdD (SPP_0254).
Cytosine <=> Cytidine. Cytidine + Orthophosphate <=> Cytosine + alpha-D-Ribose 1-phosphate (R02296, EC 2.4.2.2). Catalysed by pyrimidine-nucleoside phosphorylase: SPP_0848.
Cytidine => CMP. ATP + Cytidine <=> ADP + CMP (R00513, EC 2.7.1.48). Catalysed by uridine kinase: SPP_0258, udk.
CMP => Cytidine. CMP + H2O <=> Cytidine + Orthophosphate (R00511, EC 3.1.3.-). Catalysed by pyrimidine 5'-nucleotidase: SPP_1213.
Cytidine => CMP. UTP + Cytidine <=> UDP + CMP (R00516). Catalysed by uridine kinase: SPP_0258, udk.
CMP <=> CDP. ATP + CMP <=> ADP + CDP (R00512, EC 2.7.4.25). Catalysed by CMP/dCMP kinase: cmk (SPP_1624).
dCMP => dUMP. dCMP + H2O <=> dUMP + Ammonia (R01663, EC 3.5.4.12). Catalysed by dCMP deaminase: SPP_0755.
dCMP => Deoxycytidine. dCMP + H2O <=> Deoxycytidine + Orthophosphate (R01664, EC 3.1.3.-). Catalysed by pyrimidine 5'-nucleotidase: SPP_1213.
dCMP <=> dCDP. ATP + dCMP <=> ADP + dCDP (R01665, EC 2.7.4.25). Catalysed by CMP/dCMP kinase: cmk.
2'-Deoxy-5-hydroxymethylcytidine-5'-diphosphate => 2'-Deoxy-5-hydroxymethylcytidine-5'-triphosphate. 2'-Deoxy-5-hydroxymethylcytidine-5'-diphosphate + ATP <=> 2'-Deoxy-5-hydroxymethylcytidine-5'-triphosphate + ADP (R00139, EC 2.7.4.6). Catalysed by nucleoside-diphosphate kinase: SPP_1979.
Deoxycytidine => Deoxyuridine. Deoxycytidine + H2O <=> Deoxyuridine + Ammonia (R02485, EC 3.5.4.5). Catalysed by cytidine deaminase: cdd1 (SPP_0850), cdd2 (SPP_1351).
Cytidine => CMP. GTP + Cytidine <=> GDP + CMP (R00517, EC 2.7.1.48). Catalysed by uridine kinase: SPP_0258, udk.
Cytidine => CMP. dATP + Cytidine <=> dADP + CMP (R01548). Catalysed by uridine kinase: SPP_0258, udk.
Cytidine => Uridine. Cytidine + H2O <=> Uridine + Ammonia (R01878, EC 3.5.4.5). Catalysed by cytidine deaminase: cdd1, cdd2.
Cytidine => CMP. dGTP + Cytidine <=> dGDP + CMP (R02091). Catalysed by uridine kinase: SPP_0258, udk.
Cytidine => CMP. dCTP + Cytidine <=> dCDP + CMP (R02371). Catalysed by uridine kinase: SPP_0258, udk.
Cytidine => CMP. dUTP + Cytidine <=> dUDP + CMP (R02372). Catalysed by uridine kinase: SPP_0258, udk.
CTP => dCTP. CTP + Formate <=> dCTP + CO2 + H2O (R11636, EC 1.1.98.6). Catalysed by ribonucleoside-triphosphate reductase (formate): nrdD.

Compounds on the reference map, across all species:
UDP; DNA; RNA; CMP; CTP; L-Glutamine; UTP; Urea; beta-Alanine; UMP; Uracil; CDP; 5-Phospho-alpha-D-ribose 1-diphosphate; Carbamoyl phosphate; Thymine; Thymidine; 3-Oxopropanoate; dCMP; Orotate; Uridine; (S)-Dihydroorotate; dTDP; dTMP; dUMP; Cytosine; Malonate; 5,6-Dihydrouracil; N-Carbamoyl-L-aspartate; dCTP; dTTP; dUTP; Cytidine; Deoxyuridine; 2-Deoxy-D-ribose 1-phosphate; dCDP; Barbiturate; Deoxycytidine; 3',5'-Cyclic CMP; 3-Hydroxypropanoate; Orotidine 5'-phosphate; Pseudouridine 5'-phosphate; (R)-3-Amino-2-methylpropanoate; dUDP; 3'-UMP; Carbamate; Pseudouridine; Methylmalonate; 2',3'-Cyclic CMP; 2',3'-Cyclic UMP; 5-Methylcytosine; 3-Ureidopropionate; 5-Hydroxymethyldeoxycytidylate; 5-Methylbarbiturate; 3'-CMP; P1,P4-Bis(5'-uridyl) tetraphosphate; 2'-Deoxy-5-hydroxymethylcytidine-5'-diphosphate; 2'-Deoxy-5-hydroxymethylcytidine-5'-triphosphate; 3-Oxo-3-ureidopropanoate; (Z)-3-Ureidoacrylate peracid; (Z)-3-Peroxyaminoacrylate; Aminoacrylate; Ureidoacrylate; 3-Oxo-3-ureidoisobutyrate; (R)-5,6-Dihydrothymine; (R)-3-Ureidoisobutyrate; 3',5'-Cyclic UMP

The pathway described above: Pyrimidine metabolism - Streptococcus pneumoniae P1031 (serotype 1)
KEGG pathway spp00240
Class: Metabolism > Nucleotide metabolism

Modules complete in this genome:
Pyrimidine ribonucleotide biosynthesis, UMP => UDP/UTP,CDP/CTP (M00052)
Deoxyribonucleotide biosynthesis, ADP/GDP/CDP/UDP => dATP/dGTP/dCTP/dUTP (M00053)
Pyrimidine deoxyribonucleotide biosynthesis, UDP => dTTP (M00938)

Related pathways:
Pentose phosphate pathway; Arginine biosynthesis; Alanine, aspartate and glutamate metabolism; Valine, leucine and isoleucine degradation
